all_models_refined (auz107/DS_Lab): Nitrogen metabolism;Histidine metabolism
Organism: Chlamydomonas reinhardtii
4 reactions and 1 gene.

- L-Histidine -> Ammonium + Urocanate in the cytosol. histidase, encoded by CRv4_Au5.s2.g9642.t1.
- H2O + Urocanate -> 4-Imidazolone-5-propanoate + H+ in the cytosol. urocanase (EC 4.2.1.49), no gene assigned.
- 4-Imidazolone-5-propanoate + H+ + 3 H2O + 2 NAD+ -> 4-oxoglutaramate + Formate + 2 NADH + Ammonium in the cytosol. 4-oxoglutaramate generation (non-enzymatic), no gene assigned.
- 4-oxoglutaramate + H2O -> 2-Oxoglutarate + Ammonium in the cytosol. Hydrolysis (non-enzymatic), no gene assigned.